Fe(II) oxidation in Phenylobacterium zucineum
Subsystem of Phenylobacterium-zucineum (paromita98/RECONSTRUCTION-OF-GENOME-SCALE-METABOLIC-MODEL), a genome-scale metabolic model of Phenylobacterium zucineum. It holds 18 reactions and 14 genes.

- 5 H+ [cytosol] + NADH [cytosol] + Ubiquinone-8 [cytosol] <-> NAD [cytosol] + 4 H+ [extracellular space] + Ubiquinol-8 [cytosol]. NADH dehydrogenase (ubiquinone-8 & 3 protons) (periplasm) (EC 7.1.1.2, 1.6.5.3), encoded by NC_011144_1_3121234_3122793.
- H+ + NADH + Ubiquinone-8 -> NAD + Ubiquinol-8 in the cytosol. dihydronicotinamide adenine dinucleotide-coenzyme Q reductase (EC 7.1.1.2, 1.6.5.3), encoded by NC_011144_1_3121234_3122793.
- H+ + NADH + Ubiquinone-6 -> NAD + Ubiquinol-6 in the cytosol. Complex I dehydrogenase (EC 7.1.1.2, 1.6.5.3), encoded by NC_011144_1_3121234_3122793.
- 2 Cytochrome c3+ [extracellular space] + Ubiquinol-8 [extracellular space] -> 2 H+ [cytosol] + 2 Cytochrome c2+ [extracellular space] + Ubiquinone-8 [extracellular space]. ubiquinol---cytochrome-c reductase (EC 7.1.1.8, 1.10.2.2), encoded by NC_011144_1_3285357_3284137.
- 5 H+ [cytosol] + NADH [cytosol] + methylmenaquinone 7 [cytosol] <-> NAD [cytosol] + 4 H+ [extracellular space] + methymenaquinol 7 [cytosol]. NADH dehydrogenase (methylmenaquinone-7 & 4 protons) (EC 7.1.1.2, 1.6.5.3), encoded by NC_011144_1_3121234_3122793.
- 4 H+ + O2 + 4 Cytochrome c2+ -> 2 H2O + 4 Cytochrome c3+ in the cytosol. Ferrocytochrome-c:oxygen oxidoreductase (EC 1.9.3.1), encoded by (NC_011144_1_1788889_1787174 or NC_011144_1_3227132_3225627 or NC_011144_1_3605459_3607045 or NC_011144_1_574424_576052) and NC_011144_1_3224630_3223782 and NC_011144_1_573396_574208.
- 2 Cytochrome c3+ + QH2 -> 2 H+ + 2 Cytochrome c2+ + Q in the cytosol. Ubiquinol:ferricytochrome-c oxidoreductase (EC 7.1.1.8, 1.10.2.2), encoded by NC_011144_1_3285357_3284137.
- H+ [cytosol] + 2 Cytochrome c3+ [cytosol] + mql7 [cytosol] <-> 2 Cytochrome c2+ [cytosol] + 3 H+ [extracellular space] + Menaquinone 7 [cytosol]. cytochrome-c reductase (menaquinol 7: 3 protons) (EC 7.1.1.8, 1.10.2.2), encoded by NC_011144_1_3285357_3284137.
- H+ + NADH + Menaquinone 7 -> NAD + mql7 in the cytosol. quinone reductase (EC 7.1.1.2, 1.6.5.3), encoded by NC_011144_1_3121234_3122793 or NC_011144_1_982873_982271.
- 5 H+ [cytosol] + NADH [cytosol] + Menaquinone 7 [cytosol] -> NAD [cytosol] + 4 H+ [extracellular space] + mql7 [cytosol]. NADH dehydrogenase (menaquinone-7 & 4 protons) (EC 7.1.1.2, 1.6.5.3), encoded by NC_011144_1_3121234_3122793.
- H+ + NADH + Q -> NAD + QH2 in the cytosol. NADH:ubiquinone oxidoreductase (EC 7.1.1.2, 1.6.5.3), encoded by (NC_011144_1_2007432_2006074 and NC_011144_1_2012532_2011480 and NC_011144_1_2015892_2014654) or NC_011144_1_2891054_2890089 or NC_011144_1_3121234_3122793 or NC_011144_1_821078_822043.
- 2 Cytochrome c3+ [cytosol] + Ubiquinol-8 [cytosol] -> 2 Cytochrome c2+ [cytosol] + 2 H+ [extracellular space] + Ubiquinone-8 [cytosol]. cytochrome-c reductase (ubiquinol8: 4 protons translocated) (EC 7.1.1.8, 1.10.2.2), encoded by NC_011144_1_3285357_3284137.
- H+ + NADH + Menaquinone 8 -> NAD + Menaquinol 8 in the cytosol. NADH dehydrogenase (menaquinone-8 & 0 protons) (EC 7.1.1.2, 1.6.5.3), encoded by NC_011144_1_3121234_3122793.
- NAD [cytosol] + 3 H+ [extracellular space] + Menaquinol 8 [cytosol] -> 4 H+ [cytosol] + NADH [cytosol] + Menaquinone 8 [cytosol]. NADH dehydrogenase (menaquinone-8 & 3 protons) (periplasm) (EC 7.1.1.2, 1.6.5.3), encoded by NC_011144_1_3121234_3122793.
- 3 H+ [cytosol] + NADH [cytosol] + Menaquinone 8 [cytosol] -> NAD [cytosol] + 2 H+ [extracellular space] + Menaquinol 8 [cytosol]. NADH dehydrogenase (menaquinone-8 & 2 protons) (EC 7.1.1.2, 1.6.5.3), encoded by NC_011144_1_3121234_3122793.
- NAD [cytosol] + 3 H+ [extracellular space] + 2-Demethylmenaquinol 8 [cytosol] -> 4 H+ [cytosol] + NADH [cytosol] + 2-Demethylmenaquinone 8 [cytosol]. NADH dehydrogenase (demethylmenaquinone-8 & 3 protons) (periplasm) (EC 7.1.1.2, 1.6.5.3), encoded by NC_011144_1_3121234_3122793.
- H+ + NADH + 2-Demethylmenaquinone 8 -> NAD + 2-Demethylmenaquinol 8 in the cytosol. quinone reductase (EC 7.1.1.2, 1.6.5.3), encoded by NC_011144_1_3121234_3122793 or NC_011144_1_982873_982271.
- 3.8 H+ [cytosol] + NADH [cytosol] + 2-Demethylmenaquinone 8 [cytosol] -> NAD [cytosol] + 2.8 H+ [extracellular space] + 2-Demethylmenaquinol 8 [cytosol]. NADH dehydrogenase (demethylmenaquinone-8 & 2.8 protons) (EC 7.1.1.2, 1.6.5.3), encoded by NC_011144_1_3121234_3122793.